Riboflavin metabolism in an organism or community that the file does not name
Subsystem of ModelinRefCondition_dscl (SystemsBioinformatics/cbmpy), a genome-scale metabolic model of an organism or community that the file does not name. It holds 3 reactions.
The model file names no subsystems; reactions are grouped by the subsystem or pathway that their identifiers have in BiGG, VMH, KEGG or MetaCyc, so a group may be only a fragment of its pathway.

- H2O + FMN → Phosphate + Riboflavin in the cytosol. acid phosphatase (FMN) (EC 3.1.3.102, 3.1.3.2), no gene assigned.
- 3 H2O + GTP → 2 H+ + Diphosphate + Formate + 2,5-Diamino-6-hydroxy-4-(5'-phosphoribosylamino)-pyrimidine in the cytosol. GTP cyclohydrolase II, no gene assigned.
- H+ + H2O + 2,5-Diamino-6-hydroxy-4-(5'-phosphoribosylamino)-pyrimidine → Ammonium + 5-Amino-6-(5'-phosphoribosylamino)uracil in the cytosol. diaminohydroxyphosphoribosylaminopyrimidine deaminase, no gene assigned.